EromaleaeSJ2008 (maureencarey/paradigm): Fructose and mannose metabolism
Organism: an organism or community that the file does not name
3 reactions and 2 genes.
The model file names no subsystems; reactions are grouped by the subsystem or pathway that their identifiers have in BiGG, VMH, KEGG or MetaCyc, so a group may be only a fragment of its pathway.

1. Mannose 1 phosphate guanylyltransferase (MAN1PT), EC 2.7.7.13
   GTP + H+ + D-Mannose 1-phosphate → GDP-D-mannose + Diphosphate  (cytosol)
   Genes: EROM_110560-t26_1-p1

2. D sorbitol reductase (SBTR), EC 1.1.1.21
   D-Glucose + H+ + NADPH → NADP+ + D-Sorbitol  (cytosol)
   Genes: EROM_010770-t26_1-p1

3. D Fructose 1 phosphate D glyceraldehyde 3 phosphate lyase (FBA2), EC 4.1.2.13
   D-Fructose 1-phosphate → Dihydroxyacetone phosphate + D-Glyceraldehyde  (cytosol)

Genes: EROM_110560-t26_1-p1, EROM_010770-t26_1-p1